Histidine metabolism in Lactobacillus acidophilus DSM 20079 = JCM 1132 = NBRC 13951 = CIP 76.13
Subsystem of Lactobacillus acidophilus DSM 20079 = JCM 1132 = NBRC 13951 (Tjmoutinho/Lactobacillus), a genome-scale metabolic model of Lactobacillus acidophilus DSM 20079 = JCM 1132 = NBRC 13951 = CIP 76.13. It holds 7 reactions and 8 genes.
The model file names no subsystems; reactions are grouped by the subsystem or pathway that their identifiers have in BiGG, VMH, KEGG or MetaCyc, so a group may be only a fragment of its pathway.

1. beta-Alanyl-N(pai)-methyl-L-histidine hydrolase, EC 3.4.13.20, 3.4.13.5
   H2O + Anserine <=> beta-Alanine + 1-Methylhistidine  (cytosol)
   Genes: 1423717_._5_._peg_._1765

2. 4-imidazolone-5-propanoate amidohydrolase, EC 3.5.2.7
   H2O + H+ + 4-Imidazolone-5-propanoate => N-Formimino-L-glutamate  (cytosol)
   Genes: 1423717_._5_._peg_._1702 or 1423717_._5_._peg_._559

3. 5-Formiminotetrahydrofolate:L-glutamate N-formiminotransferase, EC 2.1.2.5
   L-Glutamate + 5-Formiminotetrahydrofolate <=> Tetrahydrofolate + N-Formimino-L-glutamate  (cytosol)
   Genes: 1423717_._5_._peg_._1313

4. N-Formyl-L-aspartate amidohydrolase, EC 3.5.1.15, 3.5.1.8
   H2O + N-Formyl-L-aspartate <=> L-Aspartate + Formate  (cytosol)
   Genes: 1423717_._5_._peg_._1414

5. N-Formimino-L-glutamate formiminohydrolase, EC 3.5.3.8
   L-Glutamate + Formamide => H2O + N-Formimino-L-glutamate  (cytosol)
   Genes: 1423717_._5_._peg_._1514

6. L-histidine carboxy-lyase (histamine-forming), EC 4.1.1.22, 4.1.1.28
   H+ + L-Histidine <=> CO2 + Histamine  (cytosol)
   Genes: 1423717_._5_._peg_._627

7. D-erythro-1-(Imidazol-4-yl)glycerol 3-phosphate hydro-lyase, EC 4.2.1.19
   D-erythro-imidazol-glycerol-phosphate => H2O + imidazole acetol-phosphate  (cytosol)
   Genes: 1423717_._5_._peg_._623

Genes: 1423717_._5_._peg_._1765, 1423717_._5_._peg_._1702, 1423717_._5_._peg_._559, 1423717_._5_._peg_._1414, 1423717_._5_._peg_._1514, 1423717_._5_._peg_._627, 1423717_._5_._peg_._623, 1423717_._5_._peg_._1313